Urea cycle in Escherichia coli MP021552 8
Subsystem of AGORA2 Escherichia coli MP021552 8, a genome-scale metabolic model of Escherichia coli MP021552 8, version 2.01. It holds 10 reactions and 20 genes.

- Acetyl-CoA + L-glutamate => N-acetyl-L-glutamate(2-) + CoA + H+ in the cytosol. N-acetylglutamate synthase (EC 2.3.1.1), encoded by 1116133.3.3246_1.peg. MetaNetX MNXR30582.
- N(2)-acetyl-L-ornithine + H2O <=> Acetate + Ornithine in the cytosol. Acetylornithine deacetylase, reversible (EC 3.5.1.14, 3.5.1.16), encoded by 1116133.3.1576_14.peg or 1116133.3.2032_10.peg or 1116133.3.3081_14.peg or 1116133.3.3825_8.peg. MetaNetX MNXR30607.
- L-arginine + Glycine <=> guanidinoacetic acid + Ornithine in the cytosol. Glycine Amidinotransferase, Cytosolic (EC 2.1.4.1), encoded by ECMP0215528_RS00275 or ECMP0215528_RS22380 or ECMP0215528_RS14110 or ECMP0215528_RS04770. MetaNetX MNXR100312.
- Carbamoyl phosphate + Ornithine <=> L-citrulline + H+ + phosphate in the cytosol. ornithine carbamoyltransferase (EC 2.1.3.3), encoded by 1116133.3.4918_21.peg. MetaNetX MNXR51003.
- H+ + Ornithine => CO2 + Putrescine in the cytosol. Ornithine Decarboxylase (EC 4.1.1.17), encoded by (ECMP0215528_RS03570 or WP_001372249.1 or ECMP0215528_RS16920 or WP_000839748.1) or (WP_001374841.1 or ECMP0215528_RS16150). Rhea 22967; KEGG R00670; MetaNetX MNXR102209.
- S-Adenosylmethioninamine + Putrescine => 5-Methylthioadenosine + H+ + Spermidine in the cytosol. Spermidine Synthase (EC 2.5.1.16), encoded by ECMP0215528_RS00845. KEGG R01920; MetaNetX MNXR95860.
- 2-acetamido-5-oxopentanoate + NADP+ + phosphate <=> N-acetyl-L-gamma-glutamyl phosphate(3-) + H+ + NADPH in the cytosol. N-acetyl-g-glutamyl-phosphate reductase (EC 1.2.1.38), encoded by 1116133.3.4541.peg. MetaNetX MNXR571.
- L-arginine + H2O => Ornithine + Urea in the cytosol. Arginase (EC 3.5.3.1), encoded by WP_071596686.1. Rhea 20572; KEGG R00551; MetaNetX MNXR95945.
- L-Glutamate 5-semialdehyde => 1-Pyrroline-5-carboxylate + H2O + H+ in the cytosol. L-Glutamate 5-Semialdehyde Dehydratase (Spontaneous), no gene assigned. Rhea 28237; KEGG R03314; MetaNetX MNXR99897.
- L-glutamine + Pyruvate => 2-oxoglutaramate + L-alanine in the cytosol. L-Glutamine:Pyruvate Aminotransferase (EC 2.6.1.15), encoded by WP_000069231.1. KEGG R00576; MetaNetX MNXR105309.